A KEGG organism pathway
Organism: Rickettsia japonica (Prokaryotes > Bacteria > Alphaproteobacteria > Rickettsia)
Genes are placed on KEGG's reference pathway by orthology. The organism may not use every step.

## Reaction sequence 1
1) Oxaloacetate + Acetyl-CoA => Citrate. Citrate + CoA <=> Acetyl-CoA + H2O + Oxaloacetate (R00351, EC 2.3.3.1). Catalysed by citrate synthase: gltA (RJP_0961).
2) Citrate => Isocitrate. Citrate <=> cis-Aconitate + H2O (R01325, EC 4.2.1.3). Catalysed by aconitate hydratase A / 2-methylisocitrate dehydratase: acnA (RJP_0910). Then: Isocitrate <=> cis-Aconitate + H2O (R01900, EC 4.2.1.3). Catalysed by aconitate hydratase A / 2-methylisocitrate dehydratase: acnA. Alternatively: Citrate <=> Isocitrate (R01324, EC 4.2.1.3). Catalysed by aconitate hydratase A / 2-methylisocitrate dehydratase: acnA.
3) Isocitrate => 2-Oxoglutarate. Isocitrate + NADP+ <=> Oxalosuccinate + NADPH + H+ (R01899, EC 1.1.1.42). Catalysed by isocitrate dehydrogenase: icd (RJP_0282). Then: Oxalosuccinate <=> 2-Oxoglutarate + CO2 (R00268, EC 1.1.1.42). Catalysed by isocitrate dehydrogenase: icd. Alternatively: Isocitrate + NADP+ <=> 2-Oxoglutarate + CO2 + NADPH + H+ (R00267, EC 1.1.1.42). Catalysed by isocitrate dehydrogenase: icd.

## Further reactions
- 3-Methyl-2-oxobutanoic acid <=> L-Valine. L-Valine + 2-Oxoglutarate <=> 3-Methyl-2-oxobutanoic acid + L-Glutamate (R01214, EC 2.6.1.42). Catalysed by branched-chain amino acid aminotransferase: ilvE (RJP_0459).
- (S)-3-Methyl-2-oxopentanoic acid <=> L-Isoleucine. L-Isoleucine + 2-Oxoglutarate <=> (S)-3-Methyl-2-oxopentanoic acid + L-Glutamate (R02199, EC 2.6.1.42). Catalysed by branched-chain amino acid aminotransferase: ilvE.
- N-Acetyl-L-glutamate => N-Acetyl-L-glutamate 5-phosphate. ATP + N-Acetyl-L-glutamate <=> ADP + N-Acetyl-L-glutamate 5-phosphate (R02649, EC 2.7.2.8). Catalysed by acetylglutamate kinase: argB (RJP_0106).
- L-Aspartate => 4-Phospho-L-aspartate. ATP + L-Aspartate <=> ADP + 4-Phospho-L-aspartate (R00480, EC 2.7.2.4). Catalysed by aspartate kinase: lysC (RJP_0858).
- 4-Phospho-L-aspartate => L-Aspartate 4-semialdehyde. L-Aspartate 4-semialdehyde + Orthophosphate + NADP+ <=> 4-Phospho-L-aspartate + NADPH + H+ (R02291, EC 1.2.1.11). Catalysed by aspartate-semialdehyde dehydrogenase: asd (RJP_0339).
- Links 2-Oxoglutarate + L-Phenylalanine and L-Glutamate + Phenylpyruvate. L-Phenylalanine + 2-Oxoglutarate <=> Phenylpyruvate + L-Glutamate (R00694, EC 2.6.1.1). Catalysed by aspartate aminotransferase: aatA (RJP_0091).
- Links 2-Oxoglutarate + L-Tyrosine and L-Glutamate + 3-(4-Hydroxyphenyl)pyruvate. L-Tyrosine + 2-Oxoglutarate <=> 3-(4-Hydroxyphenyl)pyruvate + L-Glutamate (R00734, EC 2.6.1.1). Catalysed by aspartate aminotransferase: aatA.
- 2-Oxoglutarate => Succinyl-CoA. 2-Oxoglutarate + CoA + NAD+ <=> Succinyl-CoA + CO2 + NADH + H+ (R08549, EC 1.2.1.105). Catalysed by 2-oxoglutarate dehydrogenase E1 component: sucA (RJP_0186); dihydrolipoyl dehydrogenase: lpdA2 (RJP_0556), pdhD (RJP_0916); 2-oxoglutarate dehydrogenase E2 component (dihydrolipoamide succinyltransferase): sucB (RJP_0185).
- 2-Oxoadipate => Glutaryl-CoA. 2-Oxoadipate + CoA + NAD+ <=> Glutaryl-CoA + CO2 + NADH + H+ (R01933, EC 1.2.1.-). Catalysed by dihydrolipoyl dehydrogenase: lpdA2, pdhD; 2-oxoglutarate dehydrogenase E2 component (dihydrolipoamide succinyltransferase): sucB.
- Pyruvate => Acetyl-CoA. Pyruvate + CoA + NAD+ <=> Acetyl-CoA + CO2 + NADH + H+ (R00209, EC 1.2.1.104). Catalysed by pyruvate dehydrogenase E1 component subunit alpha: pdhA (RJP_0277); pyruvate dehydrogenase E1 component subunit beta: pdhB (RJP_0278); dihydrolipoyl dehydrogenase: lpdA2, pdhD; pyruvate dehydrogenase E2 component (dihydrolipoyllysine-residue acetyltransferase): pdhC (RJP_0528).
- 3-Methyl-2-oxobutanoic acid => 2-Methylpropanoyl-CoA. 3-Methyl-2-oxobutanoic acid + CoA + NAD+ <=> 2-Methylpropanoyl-CoA + CO2 + NADH + H+ (R01210, EC 1.2.1.25). Catalysed by dihydrolipoyl dehydrogenase: lpdA2, pdhD.
- 2-Oxobutanoate <=> (S)-2-Aminobutanoate. (S)-2-Aminobutanoate + 2-Oxoglutarate <=> 2-Oxobutanoate + L-Glutamate (R10991, EC 2.6.1.42). Catalysed by branched-chain amino acid aminotransferase: ilvE.
- (S)-3-Methyl-2-oxopentanoic acid => (S)-2-Methylbutanoyl-CoA. (S)-3-Methyl-2-oxopentanoic acid + CoA + NAD+ <=> (S)-2-Methylbutanoyl-CoA + CO2 + NADH + H+ (R03171, EC 1.2.1.25). Catalysed by dihydrolipoyl dehydrogenase: lpdA2, pdhD.
- Oxaloacetate <=> L-Aspartate. L-Aspartate + 2-Oxoglutarate <=> Oxaloacetate + L-Glutamate (R00355, EC 2.6.1.1). Catalysed by aspartate aminotransferase: aatA.
- 4-Methyl-2-oxopentanoate <=> L-Leucine. L-Leucine + 2-Oxoglutarate <=> 4-Methyl-2-oxopentanoate + L-Glutamate (R01090, EC 2.6.1.42). Catalysed by branched-chain amino acid aminotransferase: ilvE.
- 4-Methyl-2-oxopentanoate => 3-Methylbutanoyl-CoA. 4-Methyl-2-oxopentanoate + CoA + NAD+ <=> 3-Methylbutanoyl-CoA + CO2 + NADH + H+ (R01651, EC 1.2.1.25). Catalysed by dihydrolipoyl dehydrogenase: lpdA2, pdhD.
- Links 2-Oxo-5-methylthiopentanoic acid and Homomethionine. 2-Oxo-5-methylthiopentanoic acid + L-Amino acid <=> Homomethionine + 2-Oxo acid (R08622, EC 2.6.1.-). Catalysed by branched-chain amino acid aminotransferase: ilvE.
- Links 2-Oxo-6-methylthiohexanoic acid and Dihomomethionine. 2-Oxo-6-methylthiohexanoic acid + L-Amino acid <=> Dihomomethionine + 2-Oxo acid (R08626, EC 2.6.1.-). Catalysed by branched-chain amino acid aminotransferase: ilvE.

This pathway is 2-Oxocarboxylic acid metabolism - Rickettsia japonica.
KEGG pathway rja01210
Class: Pathway map

2-Oxocarboxylic acids, also called 2-oxo acids and alpha-keto acids, are the most elementary set of metabolites that includes pyruvate (2-oxopropanoate), 2-oxobutanoate, oxaloacetate (2-oxosuccinate) and 2-oxoglutarate. This diagram illustrates the architecture of chain extension and modification reaction modules for 2-oxocarboxylic acids. The chain extension module RM001 is a tricarboxylic pathway where acetyl-CoA derived carbon is used to extend the chain length by one. The chain modification modules RM002 (including RM032) and RM033, together with a reductive amination step (RC00006 or RC00036), generate basic and branched-chain amino acids, respectively. The modification module RM030 is used in the biosynthesis of glucosinolates, a class of plant secondary metabolites, for conversion to oxime followed by addition of thio-glucose moiety. Furthermore, the chain extension from 2-oxoadipate to 2-oxosuberate is followed by coenzyme B biosynthesis in methonogenic archaea.

## Modules complete in this genome
- Citrate cycle, first carbon oxidation, oxaloacetate => 2-oxoglutarate (M00010)
- Citrate cycle, second carbon oxidation, 2-oxoglutarate => oxaloacetate (M00011)
- Pyruvate oxidation, pyruvate => acetyl-CoA (M00307)
